Pathway: Taurine and hypotaurine metabolism - Chryseobacterium sp. T16E-39
KEGG pathway chry00430
Organism: Chryseobacterium sp. T16E-39 (Prokaryotes > Bacteria > Bacteroidota > Chryseobacterium)
Genes are placed on KEGG's reference pathway by orthology. The organism may not use every step.
Class: Metabolism > Metabolism of other amino acids

Reactions
  Taurine => 5-L-Glutamyl-taurine. (5-L-Glutamyl)-peptide + Taurine <=> Peptide + 5-L-Glutamyl-taurine (R01687, EC 2.3.2.2). Catalysed by gamma-glutamyltranspeptidase / glutathione hydrolase: ggt (CEY12_21950).
  L-Alanine <=> Pyruvate. L-Alanine + NAD+ + H2O <=> Pyruvate + Ammonia + NADH + H+ (R00396, EC 1.4.1.1). Catalysed by alanine dehydrogenase: CEY12_20985.
